A KEGG organism pathway
Organism: Limnoglobus roseus (Prokaryotes > Bacteria > Planctomycetota > Limnoglobus) (part 3 of 8)
Projected from a reference pathway through KEGG orthologs, so not all of it need apply to this organism.

Reaction sequence 36
(3) [Dihydrolipoyllysine-residue acetyltransferase] S-acetyldihydrolipoyllysine => Acetyl-CoA + Enzyme N6-(dihydrolipoyl)lysine. Acetyl-CoA + Enzyme N6-(dihydrolipoyl)lysine <=> CoA + [Dihydrolipoyllysine-residue acetyltransferase] S-acetyldihydrolipoyllysine (R02569, EC 2.3.1.12). Catalysed by pyruvate dehydrogenase E2 component (dihydrolipoyllysine-residue acetyltransferase): PX52LOC_06165.
  Alternative to steps 1-3: Pyruvate <=> Acetyl-CoA. Pyruvate + CoA + NAD+ <=> Acetyl-CoA + CO2 + NADH + H+ (R00209, EC 1.2.1.104). Catalysed by pyruvate dehydrogenase E1 component: aceE; dihydrolipoyl dehydrogenase: lpdA_1, lpdA_2; pyruvate dehydrogenase E2 component (dihydrolipoyllysine-residue acetyltransferase): PX52LOC_06165. Alternatively: 2 Reduced ferredoxin + Acetyl-CoA + CO2 + 2 H+ <=> 2 Oxidized ferredoxin + Pyruvate + CoA (R01196, EC 1.2.7.1, 1.2.7.11). Catalysed by pyruvate ferredoxin oxidoreductase gamma subunit: PX52LOC_02380; 2-oxoglutarate/2-oxoacid ferredoxin oxidoreductase subunit alpha: PX52LOC_04284; 2-oxoglutarate/2-oxoacid ferredoxin oxidoreductase subunit beta: PX52LOC_04285.
(4) Enzyme N6-(dihydrolipoyl)lysine <=> Enzyme N6-(lipoyl)lysine. Reaction R07618 (lpdA_1, lpdA_2), as in step 6 of reaction sequence 2.

Reaction sequence 37
(1) Phosphatidylethanolamine <=> Phosphatidyl-N-methylethanolamine. S-Adenosyl-L-methionine + Phosphatidylethanolamine <=> S-Adenosyl-L-homocysteine + Phosphatidyl-N-methylethanolamine (R02056, EC 2.1.1.17). Catalysed by phosphatidylethanolamine/phosphatidyl-N-methylethanolamine N-methyltransferase: PX52LOC_00327, PX52LOC_05589.
(2) Phosphatidyl-N-methylethanolamine <=> Phosphatidyl-N-dimethylethanolamine. S-Adenosyl-L-methionine + Phosphatidyl-N-methylethanolamine <=> S-Adenosyl-L-homocysteine + Phosphatidyl-N-dimethylethanolamine (R03424, EC 2.1.1.71). Catalysed by phosphatidylethanolamine/phosphatidyl-N-methylethanolamine N-methyltransferase: PX52LOC_00327, PX52LOC_05589.
(3) Phosphatidyl-N-dimethylethanolamine <=> Phosphatidylcholine. S-Adenosyl-L-methionine + Phosphatidyl-N-dimethylethanolamine <=> S-Adenosyl-L-homocysteine + Phosphatidylcholine (R01320, EC 2.1.1.71). Catalysed by phosphatidylethanolamine/phosphatidyl-N-methylethanolamine N-methyltransferase: PX52LOC_00327, PX52LOC_05589.

Reaction sequence 38
(1) Phosphatidate <=> CDP-diacylglycerol. CTP + Phosphatidate <=> Diphosphate + CDP-diacylglycerol (R01799, EC 2.7.7.41). Catalysed by phosphatidate cytidylyltransferase: PX52LOC_05469.
(2) CDP-diacylglycerol <=> Phosphatidylserine. CDP-diacylglycerol + L-Serine <=> CMP + Phosphatidylserine (R01800, EC 2.7.8.8). Catalysed by CDP-diacylglycerol---serine O-phosphatidyltransferase: pssA (PX52LOC_05591).
(3) Phosphatidylserine <=> Phosphatidylethanolamine. Phosphatidylserine <=> Phosphatidylethanolamine + CO2 (R02055, EC 4.1.1.65). Catalysed by phosphatidylserine decarboxylase: PX52LOC_05590.

Reaction sequence 39
(1) GDP-mannose <=> GDP-4-dehydro-6-deoxy-D-mannose. Reaction R00888 (gmd), as in step 4 of reaction sequence 25.
(2) GDP-4-dehydro-6-deoxy-D-mannose <=> GDP-6-deoxy-D-mannose. GDP-6-deoxy-D-mannose + NAD+ <=> GDP-4-dehydro-6-deoxy-D-mannose + NADH + H+ (R03397, EC 1.1.1.281). Catalysed by GDP-4-dehydro-6-deoxy-D-mannose reductase: PX52LOC_03147. Alternatively: GDP-6-deoxy-D-mannose + NADP+ <=> GDP-4-dehydro-6-deoxy-D-mannose + NADPH + H+ (R03399, EC 1.1.1.281). Catalysed by GDP-4-dehydro-6-deoxy-D-mannose reductase: PX52LOC_03147.

Reaction sequence 40
(1) L-Serine <=> O-Acetyl-L-serine. L-Serine + Acetyl-CoA <=> O-Acetyl-L-serine + CoA (R00586, EC 2.3.1.30). Catalysed by serine O-acetyltransferase: PX52LOC_01083.
(2) O-Acetyl-L-serine + Hydrogen sulfide <=> L-Cysteine. O-Acetyl-L-serine + Hydrogen sulfide <=> L-Cysteine + Acetate (R00897, EC 2.5.1.47). Catalysed by cysteine synthase: PX52LOC_03132, cysK (PX52LOC_04312).

Reaction sequence 41
(1) L-Proline <=> (S)-1-Pyrroline-5-carboxylate. L-Proline + Quinone <=> (S)-1-Pyrroline-5-carboxylate + Hydroquinone (R01253, EC 1.5.5.2). Catalysed by RHH-type transcriptional regulator, proline utilization regulon repressor / proline dehydrogenase / delta 1-pyrroline-5-carboxylate dehydrogenase: PX52LOC_06848.
(2) (S)-1-Pyrroline-5-carboxylate <=> L-Glutamate 5-semialdehyde. L-Glutamate 5-semialdehyde <=> (S)-1-Pyrroline-5-carboxylate + H2O (R03314). Non-enzymatic.
(3) L-Glutamate 5-semialdehyde <=> L-Glutamate. L-Glutamate 5-semialdehyde + NADP+ + H2O <=> L-Glutamate + NADPH + H+ (R13148, EC 1.2.1.88). Catalysed by RHH-type transcriptional regulator, proline utilization regulon repressor / proline dehydrogenase / delta 1-pyrroline-5-carboxylate dehydrogenase: PX52LOC_06848.

Reaction sequence 42 (genes listed for only part of it)
(1) Acetyl-CoA <=> Pyruvate. Reaction R01196 (PX52LOC_02380, PX52LOC_04284, PX52LOC_04285), as in the alternative to steps 1-3 of reaction sequence 36.
(2) Pyruvate <=> Phosphoenolpyruvate. ATP + Pyruvate + Orthophosphate <=> AMP + Phosphoenolpyruvate + Diphosphate (R00206, EC 2.7.9.1). Catalysed by pyruvate, orthophosphate dikinase: PX52LOC_04273.
(3) Phosphoenolpyruvate <=> Oxaloacetate. Orthophosphate + Oxaloacetate <=> H2O + Phosphoenolpyruvate + CO2 (R00345, EC 4.1.1.31). Catalysed by phosphoenolpyruvate carboxylase: PX52LOC_07471.
  Alternative to steps 2-3: Pyruvate <=> Oxaloacetate. ATP + Pyruvate + HCO3- <=> ADP + Orthophosphate + Oxaloacetate (R00344, EC 6.4.1.1). Catalysed by pyruvate carboxylase: PX52LOC_05454.
(4) Oxaloacetate <=> (S)-Malate. Reaction R00342 (PX52LOC_05875), as in step 10 of reaction sequence 2.
(5) (S)-Malate <=> Fumarate. Reaction R01082 (fumC), as in step 9 of reaction sequence 2.
(6) Fumarate <=> Succinate. Reaction R02164 (sdhA, PX52LOC_08163, PX52LOC_08161), as in step 8 of reaction sequence 2.
(7) Succinate <=> Succinyl-CoA. Reaction R00405 (PX52LOC_01595, PX52LOC_01597), as in step 7 of reaction sequence 2.
(8) Succinyl-CoA <=> 2-Oxoglutarate. Reaction R01197 (PX52LOC_04284, PX52LOC_04285), as in the alternative to steps 4-5 of reaction sequence 2.
(9) 2-Oxoglutarate <=> Isocitrate. Reaction R00267 (PX52LOC_01084), as in step 3 of reaction sequence 2.
(10) Isocitrate <=> cis-Aconitate. Reaction R01900 (acnA), as in step 2 of reaction sequence 2.
(11) cis-Aconitate <=> Citrate. Reaction R01325 (acnA), as in step 2 of reaction sequence 2.
(12) Citrate <=> (3S)-Citryl-CoA. Reaction R01322. No gene is listed for this step.
(13) (3S)-Citryl-CoA <=> Oxaloacetate + Acetyl-CoA. Reaction R00354. No gene is listed for this step.

Reaction sequence 43 (genes listed for only part of it)
(1) alpha-D-Glucose <=> alpha-D-Glucose 6-phosphate. ATP + alpha-D-Glucose <=> ADP + alpha-D-Glucose 6-phosphate (R01786, EC 2.7.1.2). Catalysed by glucokinase: PX52LOC_06461, PX52LOC_06463, PX52LOC_06816. Alternatively: Polyphosphate + alpha-D-Glucose <=> Polyphosphate + alpha-D-Glucose 6-phosphate (R02189, EC 2.7.1.63). Catalysed by polyphosphate glucokinase: PX52LOC_07460.
(2) alpha-D-Glucose 6-phosphate <=> D-Fructose 6-phosphate. Reaction R13199 (PX52LOC_00820, PX52LOC_08201), as in step 9 of reaction sequence 3.
(3) D-Fructose 6-phosphate <=> D-Fructose 1,6-bisphosphate. ATP + D-Fructose 6-phosphate <=> ADP + D-Fructose 1,6-bisphosphate (R00756, EC 2.7.1.11). Catalysed by 6-phosphofructokinase 1: PX52LOC_07470; ATP-dependent phosphofructokinase / diphosphate-dependent phosphofructokinase: PX52LOC_00875.
(4) D-Fructose 1,6-bisphosphate <=> Glycerone phosphate + D-Glyceraldehyde 3-phosphate. Reaction R01068. No gene is listed for this step.
(5) Glycerone phosphate <=> D-Glyceraldehyde 3-phosphate. Reaction R01015 (PX52LOC_04232), as in step 1 of reaction sequence 13.
(6) D-Glyceraldehyde 3-phosphate <=> 3-Phospho-D-glyceroyl phosphate. Reaction R01061 (PX52LOC_01074), as in step 2 of reaction sequence 13.
(7) 3-Phospho-D-glyceroyl phosphate <=> 3-Phospho-D-glycerate. Reaction R01512 (pgk), as in step 3 of reaction sequence 13.
(8) 3-Phospho-D-glycerate <=> 2-Phospho-D-glycerate. Reaction R01518 (PX52LOC_01457, PX52LOC_08202), as in step 4 of reaction sequence 13.
(9) 2-Phospho-D-glycerate <=> Phosphoenolpyruvate. Reaction R00658 (PX52LOC_07155), as in step 5 of reaction sequence 13.
(10) Phosphoenolpyruvate <=> Pyruvate. Reaction R00200 (pyk), as in step 6 of reaction sequence 13.

Reaction sequence 44 (genes listed for only part of it)
(1) 5-Phospho-alpha-D-ribose 1-diphosphate <=> 1-(5-Phospho-D-ribosyl)-ATP. 1-(5-Phospho-D-ribosyl)-ATP + Diphosphate <=> ATP + 5-Phospho-alpha-D-ribose 1-diphosphate (R01071, EC 2.4.2.17). Catalysed by ATP phosphoribosyltransferase: PX52LOC_07490.
(2) 1-(5-Phospho-D-ribosyl)-ATP <=> Phosphoribosyl-AMP. Reaction R04035. No gene is listed for this step.
(3) Phosphoribosyl-AMP <=> 5-(5-Phospho-D-ribosylaminoformimino)-1-(5-phosphoribosyl)-imidazole-4-carboxamide. Phosphoribosyl-AMP + H2O <=> 5-(5-Phospho-D-ribosylaminoformimino)-1-(5-phosphoribosyl)-imidazole-4-carboxamide (R04037, EC 3.5.4.19). Catalysed by phosphoribosyl-AMP cyclohydrolase: PX52LOC_02070.
(4) 5-(5-Phospho-D-ribosylaminoformimino)-1-(5-phosphoribosyl)-imidazole-4-carboxamide <=> N-(5'-Phospho-D-1'-ribulosylformimino)-5-amino-1-(5''-phospho-D-ribosyl)-4-imidazolecarboxamide (R04640, EC 5.3.1.16). Catalysed by phosphoribosylformimino-5-aminoimidazole carboxamide ribotide isomerase: hisA_1 (PX52LOC_00436), hisA_2 (PX52LOC_04179).
(5) N-(5'-Phospho-D-1'-ribulosylformimino)-5-amino-1-(5''-phospho-D-ribosyl)-4-imidazolecarboxamide <=> D-erythro-1-(Imidazol-4-yl)glycerol 3-phosphate. N-(5'-Phospho-D-1'-ribulosylformimino)-5-amino-1-(5''-phospho-D-ribosyl)-4-imidazolecarboxamide + L-Glutamine <=> D-erythro-1-(Imidazol-4-yl)glycerol 3-phosphate + 1-(5'-Phosphoribosyl)-5-amino-4-imidazolecarboxamide + L-Glutamate (R04558, EC 4.3.2.10). Catalysed by imidazole glycerol-phosphate synthase subunit HisF: PX52LOC_05080; imidazole glycerol-phosphate synthase subunit HisH: hisH (PX52LOC_02780).
(6) D-erythro-1-(Imidazol-4-yl)glycerol 3-phosphate <=> 3-(Imidazol-4-yl)-2-oxopropyl phosphate. D-erythro-1-(Imidazol-4-yl)glycerol 3-phosphate <=> 3-(Imidazol-4-yl)-2-oxopropyl phosphate + H2O (R03457, EC 4.2.1.19). Catalysed by imidazoleglycerol-phosphate dehydratase: PX52LOC_01063.
(7) 3-(Imidazol-4-yl)-2-oxopropyl phosphate <=> L-Histidinol phosphate. L-Histidinol phosphate + 2-Oxoglutarate <=> 3-(Imidazol-4-yl)-2-oxopropyl phosphate + L-Glutamate (R03243, EC 2.6.1.9). Catalysed by histidinol-phosphate aminotransferase: hisC (PX52LOC_01065).
(8) L-Histidinol phosphate <=> L-Histidinol. L-Histidinol phosphate + H2O <=> L-Histidinol + Orthophosphate (R03013, EC 3.1.3.15). Catalysed by histidinol-phosphatase: PX52LOC_06460.
(9) L-Histidinol <=> L-Histidinal. L-Histidinol + NAD+ <=> L-Histidinal + NADH + H+ (R03012, EC 1.1.1.23). Catalysed by histidinol dehydrogenase: PX52LOC_01070.
(10) L-Histidinal <=> L-Histidine. L-Histidinal + H2O + NAD+ <=> L-Histidine + NADH + H+ (R01163, EC 1.1.1.23). Catalysed by histidinol dehydrogenase: PX52LOC_01070.

Reaction sequence 45 (genes listed for only part of it)
(1) UDP-N-acetyl-alpha-D-glucosamine <=> UDP-3-O-(3-hydroxytetradecanoyl)-N-acetylglucosamine. (3R)-3-Hydroxytetradecanoyl-[acyl-carrier protein] + UDP-N-acetyl-alpha-D-glucosamine <=> Acyl-carrier protein + UDP-3-O-(3-hydroxytetradecanoyl)-N-acetylglucosamine (R04567, EC 2.3.1.129). Catalysed by UDP-N-acetylglucosamine acyltransferase: PX52LOC_00785.
(2) UDP-3-O-(3-hydroxytetradecanoyl)-N-acetylglucosamine <=> UDP-3-O-(3-hydroxytetradecanoyl)-D-glucosamine. UDP-3-O-(3-hydroxytetradecanoyl)-N-acetylglucosamine + H2O <=> UDP-3-O-(3-hydroxytetradecanoyl)-D-glucosamine + Acetate (R04587, EC 3.5.1.108). Catalysed by UDP-3-O-[3-hydroxymyristoyl] N-acetylglucosamine deacetylase: PX52LOC_07173.
(3) UDP-3-O-(3-hydroxytetradecanoyl)-D-glucosamine <=> UDP-2,3-bis(3-hydroxytetradecanoyl)glucosamine. UDP-3-O-(3-hydroxytetradecanoyl)-D-glucosamine + (3R)-3-Hydroxytetradecanoyl-[acyl-carrier protein] <=> UDP-2,3-bis(3-hydroxytetradecanoyl)glucosamine + Acyl-carrier protein (R04550, EC 2.3.1.191). Catalysed by UDP-3-O-[3-hydroxymyristoyl] glucosamine N-acyltransferase: lpxD (PX52LOC_07083).
(4) UDP-2,3-bis(3-hydroxytetradecanoyl)glucosamine <=> Lipid X. UDP-2,3-bis(3-hydroxytetradecanoyl)glucosamine + H2O <=> UMP + Lipid X (R04549, EC 3.6.1.54). Catalysed by UDP-2,3-diacylglucosamine hydrolase: PX52LOC_07084.
(5) UDP-2,3-bis(3-hydroxytetradecanoyl)glucosamine + Lipid X <=> Lipid A disaccharide. UDP-2,3-bis(3-hydroxytetradecanoyl)glucosamine + Lipid X <=> UDP + Lipid A disaccharide (R04606, EC 2.4.1.182). Catalysed by lipid-A-disaccharide synthase: lpxB (PX52LOC_05077).
(6) Lipid A disaccharide <=> 2,3,2'3'-Tetrakis(3-hydroxytetradecanoyl)-D-glucosaminyl-1,6-beta-D-glucosamine 1,4'-bisphosphate. ATP + Lipid A disaccharide <=> ADP + 2,3,2'3'-Tetrakis(3-hydroxytetradecanoyl)-D-glucosaminyl-1,6-beta-D-glucosamine 1,4'-bisphosphate (R04657, EC 2.7.1.130). Catalysed by tetraacyldisaccharide 4'-kinase: lpxK (PX52LOC_01438).
(7) 2,3,2'3'-Tetrakis(3-hydroxytetradecanoyl)-D-glucosaminyl-1,6-beta-D-glucosamine 1,4'-bisphosphate <=> 3-Deoxy-D-manno-octulosonyl-lipid IV(A). 2,3,2'3'-Tetrakis(3-hydroxytetradecanoyl)-D-glucosaminyl-1,6-beta-D-glucosamine 1,4'-bisphosphate + CMP-3-deoxy-D-manno-octulosonate <=> 3-Deoxy-D-manno-octulosonyl-lipid IV(A) + CMP (R04658, EC 2.4.99.12). Catalysed by 3-deoxy-D-manno-octulosonic-acid transferase: PX52LOC_02723.
(8) 3-Deoxy-D-manno-octulosonyl-lipid IV(A) <=> KDO2-lipid IVA. 3-Deoxy-D-manno-octulosonyl-lipid IV(A) + CMP-3-deoxy-D-manno-octulosonate <=> KDO2-lipid IVA + CMP (R05074, EC 2.4.99.13). Catalysed by 3-deoxy-D-manno-octulosonic-acid transferase: PX52LOC_02723.
(9) KDO2-lipid IVA <=> Lauroyl-KDO2-lipid IV(A). Dodecanoyl-[acyl-carrier protein] + KDO2-lipid IVA <=> Lauroyl-KDO2-lipid IV(A) + Acyl-carrier protein (R05146, EC 2.3.1.241). Catalysed by Kdo2-lipid IVA lauroyltransferase/acyltransferase: PX52LOC_00453.
(10) Lauroyl-KDO2-lipid IV(A) <=> KDO2-lipid A. Reaction R05075. No gene is listed for this step.

Reaction sequence 46 (genes listed for only part of it)
(1) GTP <=> 2,5-Diamino-6-(5-phospho-D-ribosylamino)pyrimidin-4(3H)-one. GTP + 4 H2O <=> Formate + 2,5-Diamino-6-(5-phospho-D-ribosylamino)pyrimidin-4(3H)-one + 2 Orthophosphate (R00425, EC 3.5.4.25). Catalysed by 3,4-dihydroxy 2-butanone 4-phosphate synthase / GTP cyclohydrolase II: PX52LOC_04226.
(2) 2,5-Diamino-6-(5-phospho-D-ribosylamino)pyrimidin-4(3H)-one <=> 5-Amino-6-(5'-phosphoribosylamino)uracil. 2,5-Diamino-6-(5-phospho-D-ribosylamino)pyrimidin-4(3H)-one + H2O <=> 5-Amino-6-(5'-phosphoribosylamino)uracil + Ammonia (R03459, EC 3.5.4.26). Catalysed by diaminohydroxyphosphoribosylaminopyrimidine deaminase / 5-amino-6-(5-phosphoribosylamino)uracil reductase: ribD (PX52LOC_01189).
(3) 5-Amino-6-(5'-phosphoribosylamino)uracil <=> 5-Amino-6-(5'-phospho-D-ribitylamino)uracil. 5-Amino-6-(5'-phospho-D-ribitylamino)uracil + NADP+ <=> 5-Amino-6-(5'-phosphoribosylamino)uracil + NADPH + H+ (R03458, EC 1.1.1.193). Catalysed by diaminohydroxyphosphoribosylaminopyrimidine deaminase / 5-amino-6-(5-phosphoribosylamino)uracil reductase: ribD.
(4) 5-Amino-6-(5'-phospho-D-ribitylamino)uracil <=> 5-Amino-6-(1-D-ribitylamino)uracil. Reaction R07280. No gene is listed for this step.
(5) New starting compound: D-Ribulose 5-phosphate <=> L-3,4-Dihydroxybutan-2-one 4-phosphate. D-Ribulose 5-phosphate <=> L-3,4-Dihydroxybutan-2-one 4-phosphate + Formate (R07281, EC 4.1.99.12). Catalysed by 3,4-dihydroxy 2-butanone 4-phosphate synthase / GTP cyclohydrolase II: PX52LOC_04226.
(6) 5-Amino-6-(1-D-ribitylamino)uracil + L-3,4-Dihydroxybutan-2-one 4-phosphate <=> 6,7-Dimethyl-8-(D-ribityl)lumazine. 5-Amino-6-(1-D-ribitylamino)uracil + L-3,4-Dihydroxybutan-2-one 4-phosphate <=> 6,7-Dimethyl-8-(D-ribityl)lumazine + 2 H2O + Orthophosphate (R04457, EC 2.5.1.78). Catalysed by 6,7-dimethyl-8-ribityllumazine synthase: PX52LOC_07415.
(7) 6,7-Dimethyl-8-(D-ribityl)lumazine <=> Riboflavin. 2 6,7-Dimethyl-8-(D-ribityl)lumazine <=> Riboflavin + 5-Amino-6-(1-D-ribitylamino)uracil (R00066, EC 2.5.1.9). Catalysed by riboflavin synthase: PX52LOC_06878.
(8) Riboflavin <=> FMN. ATP + Riboflavin <=> ADP + FMN (R00549, EC 2.7.1.26). Catalysed by riboflavin kinase / FMN adenylyltransferase: ribF (PX52LOC_02146).
(9) FMN <=> FAD. ATP + FMN <=> Diphosphate + FAD (R00161, EC 2.7.7.2). Catalysed by riboflavin kinase / FMN adenylyltransferase: ribF.

Reaction sequence 47 (genes listed for only part of it)
(1) GTP <=> Formamidopyrimidine nucleoside triphosphate. Reaction R00428 (folE), as in step 1 of reaction sequence 11.
(2) Formamidopyrimidine nucleoside triphosphate <=> 2,5-Diaminopyrimidine nucleoside triphosphate. Reaction R05046 (folE), as in step 2 of reaction sequence 11.
(3) 2,5-Diaminopyrimidine nucleoside triphosphate <=> 2,5-Diamino-6-(5'-triphosphoryl-3',4'-trihydroxy-2'-oxopentyl)-amino-4-oxopyrimidine. Reaction R05048 (folE), as in step 3 of reaction sequence 11.
(4) 2,5-Diamino-6-(5'-triphosphoryl-3',4'-trihydroxy-2'-oxopentyl)-amino-4-oxopyrimidine <=> 7,8-Dihydroneopterin 3'-triphosphate. Reaction R04639 (folE), as in step 4 of reaction sequence 11.
(5) 7,8-Dihydroneopterin 3'-triphosphate <=> Dihydroneopterin phosphate. Reaction R04638. No gene is listed for this step.
(6) Dihydroneopterin phosphate <=> 7,8-Dihydroneopterin. Reaction R04621. No gene is listed for this step.
  Alternative to steps 5-6: 7,8-Dihydroneopterin 3'-triphosphate <=> 7,8-Dihydroneopterin. 7,8-Dihydroneopterin 3'-triphosphate + 3 H2O <=> 7,8-Dihydroneopterin + 3 Orthophosphate (R04620, EC 3.1.3.1). Catalysed by alkaline phosphatase D: PX52LOC_01916, PX52LOC_02366, PX52LOC_03183.
(7) 7,8-Dihydroneopterin <=> 6-(Hydroxymethyl)-7,8-dihydropterin. Reaction R03504. No gene is listed for this step.
(8) 6-(Hydroxymethyl)-7,8-dihydropterin <=> 6-Hydroxymethyl-7,8-dihydropterin diphosphate. Reaction R03503. No gene is listed for this step.
(9) From the product of step 7: 6-(Hydroxymethyl)-7,8-dihydropterin <=> Dihydropteroate. 6-(Hydroxymethyl)-7,8-dihydropterin + 4-Aminobenzoate <=> Dihydropteroate + H2O (R03066, EC 2.5.1.15). Catalysed by dihydropteroate synthase: folP (PX52LOC_04282).
(10) From the product of step 8: 6-Hydroxymethyl-7,8-dihydropterin diphosphate <=> Dihydropteroate. 6-Hydroxymethyl-7,8-dihydropterin diphosphate + 4-Aminobenzoate <=> Diphosphate + Dihydropteroate (R03067, EC 2.5.1.15). Catalysed by dihydropteroate synthase: folP.
(11) Dihydropteroate <=> Dihydrofolate. ATP + Dihydropteroate + L-Glutamate <=> ADP + Orthophosphate + Dihydrofolate (R02237, EC 6.3.2.12, 6.3.2.17). Catalysed by dihydrofolate synthase / folylpolyglutamate synthase: PX52LOC_07112.
(12) Dihydrofolate <=> Tetrahydrofolate. Reaction R00936 or R00939. No gene is listed for this step.

Reaction sequence 48 (genes listed for only part of it)
(1) D-Glyceraldehyde 3-phosphate + Pyruvate <=> 1-Deoxy-D-xylulose 5-phosphate. Pyruvate + D-Glyceraldehyde 3-phosphate <=> 1-Deoxy-D-xylulose 5-phosphate + CO2 (R05636, EC 2.2.1.7). Catalysed by 1-deoxy-D-xylulose-5-phosphate synthase: dxs (PX52LOC_02317).
(2) 1-Deoxy-D-xylulose 5-phosphate <=> 2-C-Methyl-D-erythritol 4-phosphate. 2-C-Methyl-D-erythritol 4-phosphate + NADP+ <=> 1-Deoxy-D-xylulose 5-phosphate + NADPH + H+ (R05688, EC 1.1.1.267). Catalysed by 1-deoxy-D-xylulose-5-phosphate reductoisomerase: PX52LOC_05977.
(3) 2-C-Methyl-D-erythritol 4-phosphate <=> 4-(Cytidine 5'-diphospho)-2-C-methyl-D-erythritol. 2-C-Methyl-D-erythritol 4-phosphate + CTP <=> 4-(Cytidine 5'-diphospho)-2-C-methyl-D-erythritol + Diphosphate (R05633, EC 2.7.7.60). Catalysed by 2-C-methyl-D-erythritol 4-phosphate cytidylyltransferase: ispD (PX52LOC_07148).
(4) 4-(Cytidine 5'-diphospho)-2-C-methyl-D-erythritol <=> 2-Phospho-4-(cytidine 5'-diphospho)-2-C-methyl-D-erythritol. 4-(Cytidine 5'-diphospho)-2-C-methyl-D-erythritol + ATP <=> 2-Phospho-4-(cytidine 5'-diphospho)-2-C-methyl-D-erythritol + ADP (R05634, EC 2.7.1.148). Catalysed by 4-diphosphocytidyl-2-C-methyl-D-erythritol kinase: ispE (PX52LOC_02145).
(5) 2-Phospho-4-(cytidine 5'-diphospho)-2-C-methyl-D-erythritol <=> 2-C-Methyl-D-erythritol 2,4-cyclodiphosphate. 2-Phospho-4-(cytidine 5'-diphospho)-2-C-methyl-D-erythritol <=> 2-C-Methyl-D-erythritol 2,4-cyclodiphosphate + CMP (R05637, EC 4.6.1.12). Catalysed by 2-C-methyl-D-erythritol 2,4-cyclodiphosphate synthase: PX52LOC_02189.
(6) 2-C-Methyl-D-erythritol 2,4-cyclodiphosphate <=> 1-Hydroxy-2-methyl-2-butenyl 4-diphosphate. 2-C-Methyl-D-erythritol 2,4-cyclodiphosphate + 2 Reduced ferredoxin <=> 1-Hydroxy-2-methyl-2-butenyl 4-diphosphate + H2O + 2 Oxidized ferredoxin (R08689, EC 1.17.7.1). Catalysed by (E)-4-hydroxy-3-methylbut-2-enyl-diphosphate synthase: PX52LOC_02746. Alternatively: 1-Hydroxy-2-methyl-2-butenyl 4-diphosphate + H2O + Oxidized flavodoxin <=> 2-C-Methyl-D-erythritol 2,4-cyclodiphosphate + Reduced flavodoxin (R10859, EC 1.17.7.3). Catalysed by (E)-4-hydroxy-3-methylbut-2-enyl-diphosphate synthase: PX52LOC_02746.
(7) 1-Hydroxy-2-methyl-2-butenyl 4-diphosphate <=> Isopentenyl diphosphate. 1-Hydroxy-2-methyl-2-butenyl 4-diphosphate + 2 Reduced ferredoxin + 2 H+ <=> Isopentenyl diphosphate + 2 Oxidized ferredoxin + H2O (R05884, EC 1.17.7.4). Catalysed by 4-hydroxy-3-methylbut-2-en-1-yl diphosphate reductase: PX52LOC_03526.
(8) Isopentenyl diphosphate <=> Dimethylallyl diphosphate. Reaction R01123. No gene is listed for this step.

Reaction sequence 49 (genes listed for only part of it)
(1) D-Ribulose 1,5-bisphosphate <=> 2-Phosphoglycolate + 3-Phospho-D-glycerate. Reaction R03140. No gene is listed for this step.
(2) 2-Phosphoglycolate <=> Glycolate. 2-Phosphoglycolate + H2O <=> Glycolate + Orthophosphate (R01334, EC 3.1.3.18). Catalysed by phosphoglycolate phosphatase: PX52LOC_00515, PX52LOC_01813, PX52LOC_05201.
(3) Glycolate + Oxygen <=> Glyoxylate + Hydrogen peroxide (R00475, EC 1.1.3.15). Catalysed by glycolate dehydrogenase FAD-linked subunit: PX52LOC_00007; glycolate dehydrogenase FAD-binding subunit: PX52LOC_00497; glycolate dehydrogenase iron-sulfur subunit: PX52LOC_00236.
(4) Hydrogen peroxide => Oxygen. 2 Hydrogen peroxide <=> Oxygen + 2 H2O (R00009, EC 1.11.1.6). Catalysed by catalase: PX52LOC_04478, PX52LOC_04615, PX52LOC_07361, PX52LOC_07758.
(5) From the product of step 3: Glyoxylate + L-Glutamate <=> 2-Oxoglutarate + Glycine. Glycine + 2-Oxoglutarate <=> Glyoxylate + L-Glutamate (R00372, EC 2.6.1.44, 2.6.1.-). Catalysed by alanine-glyoxylate transaminase / serine-glyoxylate transaminase / serine-pyruvate transaminase: PX52LOC_03862; 2-aminoadipate transaminase: PX52LOC_06117.
  Alternative to step 5: Glyoxylate <=> Glycine. L-Alanine + Glyoxylate <=> Pyruvate + Glycine (R00369, EC 2.6.1.44, 2.6.1.-). Catalysed by alanine-glyoxylate transaminase / serine-glyoxylate transaminase / serine-pyruvate transaminase: PX52LOC_03862; 2-aminoadipate transaminase: PX52LOC_06117.
(6) Glycine <=> L-Serine. 5,10-Methylenetetrahydrofolate + Glycine + H2O <=> Tetrahydrofolate + L-Serine (R00945, EC 2.1.2.1). Catalysed by glycine hydroxymethyltransferase: glyA (PX52LOC_04217).
(7) L-Serine + Glyoxylate <=> Hydroxypyruvate + Glycine (R00588, EC 2.6.1.45). Catalysed by alanine-glyoxylate transaminase / serine-glyoxylate transaminase / serine-pyruvate transaminase: PX52LOC_03862.
(8) Hydroxypyruvate <=> D-Glycerate. D-Glycerate + NAD+ <=> Hydroxypyruvate + NADH + H+ (R01388, EC 1.1.1.26). Catalysed by glyoxylate reductase: PX52LOC_06765.
(9) D-Glycerate <=> 3-Phospho-D-glycerate. Reaction R01514. No gene is listed for this step.
(10) From the product of step 7: Glycine <=> Ammonia. Reaction R01221 (PX52LOC_03058, lpdA_1, lpdA_2, PX52LOC_00065, PX52LOC_00064, PX52LOC_03433), as in step 4 of reaction sequence 30.

Reaction sequence 50 (genes listed for only part of it)
(1) Malonyl-[acyl-carrier protein] <=> Malonyl-[acp] methyl ester. Reaction R09543. No gene is listed for this step.
(2) Malonyl-[acp] methyl ester <=> 3-Ketoglutaryl-[acp] methyl ester. Malonyl-[acp] methyl ester + Malonyl-[acyl-carrier protein] <=> 3-Ketoglutaryl-[acp] methyl ester + CO2 + Acyl-carrier protein (R10115, EC 2.3.1.179). Catalysed by 3-oxoacyl-[acyl-carrier-protein] synthase II: PX52LOC_01277, PX52LOC_01278, PX52LOC_05154, fabF.
(3) 3-Ketoglutaryl-[acp] methyl ester <=> 3-Hydroxyglutaryl-[acp] methyl ester. 3-Ketoglutaryl-[acp] methyl ester + NADPH + H+ <=> 3-Hydroxyglutaryl-[acp] methyl ester + NADP+ (R10116, EC 1.1.1.100). Catalysed by 3-oxoacyl-[acyl-carrier protein] reductase: PX52LOC_00358, PX52LOC_01281, PX52LOC_01283, folK, PX52LOC_01976, PX52LOC_01980, PX52LOC_02943, PX52LOC_03173, PX52LOC_07326.
(4) 3-Hydroxyglutaryl-[acp] methyl ester <=> Enoylglutaryl-[acp] methyl ester. 3-Hydroxyglutaryl-[acp] methyl ester <=> Enoylglutaryl-[acp] methyl ester + H2O (R10117, EC 4.2.1.59). Catalysed by 3-hydroxyacyl-[acyl-carrier-protein] dehydratase: PX52LOC_01279, PX52LOC_01282, PX52LOC_07483.
(5) Enoylglutaryl-[acp] methyl ester <=> Glutaryl-[acp] methyl ester. Enoylglutaryl-[acp] methyl ester + NADPH + H+ <=> Glutaryl-[acp] methyl ester + NADP+ (R10118, EC 1.3.1.10). Catalysed by enoyl-[acyl-carrier protein] reductase I: PX52LOC_03571.
(6) Glutaryl-[acp] methyl ester <=> 3-Ketopimeloyl-[acp] methyl ester. Glutaryl-[acp] methyl ester + Malonyl-[acyl-carrier protein] <=> 3-Ketopimeloyl-[acp] methyl ester + CO2 + Acyl-carrier protein (R10119, EC 2.3.1.179). Catalysed by 3-oxoacyl-[acyl-carrier-protein] synthase II: PX52LOC_01277, PX52LOC_01278, PX52LOC_05154, fabF.
(7) 3-Ketopimeloyl-[acp] methyl ester <=> 3-Hydroxypimeloyl-[acp] methyl ester. 3-Ketopimeloyl-[acp] methyl ester + NADPH + H+ <=> 3-Hydroxypimeloyl-[acp] methyl ester + NADP+ (R10120, EC 1.1.1.100). Catalysed by 3-oxoacyl-[acyl-carrier protein] reductase: PX52LOC_00358, PX52LOC_01281, PX52LOC_01283, folK, PX52LOC_01976, PX52LOC_01980, PX52LOC_02943, PX52LOC_03173, PX52LOC_07326.
(8) 3-Hydroxypimeloyl-[acp] methyl ester <=> Enoylpimeloyl-[acp] methyl ester. 3-Hydroxypimeloyl-[acp] methyl ester <=> Enoylpimeloyl-[acp] methyl ester + H2O (R10121, EC 4.2.1.59). Catalysed by 3-hydroxyacyl-[acyl-carrier-protein] dehydratase: PX52LOC_01279, PX52LOC_01282, PX52LOC_07483.
(9) Enoylpimeloyl-[acp] methyl ester <=> Pimeloyl-[acyl-carrier protein] methyl ester. Enoylpimeloyl-[acp] methyl ester + NADPH + H+ <=> Pimeloyl-[acyl-carrier protein] methyl ester + NADP+ (R10122, EC 1.3.1.10). Catalysed by enoyl-[acyl-carrier protein] reductase I: PX52LOC_03571.
(10) Pimeloyl-[acyl-carrier protein] methyl ester <=> Pimeloyl-[acyl-carrier protein]. Reaction R09725. No gene is listed for this step.

Reaction sequence 51 (genes listed for only part of it)
(1) L-Glutamyl-tRNA(Glu) <=> (S)-4-Amino-5-oxopentanoate. Reaction R04109 (PX52LOC_02063), as in step 2 of reaction sequence 6.
(2) (S)-4-Amino-5-oxopentanoate <=> 5-Aminolevulinate. Reaction R02272 (PX52LOC_04158, PX52LOC_05277), as in step 3 of reaction sequence 6.
(3) 5-Aminolevulinate <=> Porphobilinogen. Reaction R00036 (PX52LOC_00694), as in step 4 of reaction sequence 6.
(4) Porphobilinogen <=> Hydroxymethylbilane. Reaction R00084 (PX52LOC_03085), as in step 5 of reaction sequence 6.
(5) Hydroxymethylbilane <=> Uroporphyrinogen III. Reaction R03165 (cobA_2), as in step 6 of reaction sequence 6.
(6) Uroporphyrinogen III <=> Coproporphyrinogen III. Reaction R03197 (PX52LOC_04895), as in step 7 of reaction sequence 6.
(7) Coproporphyrinogen III <=> Coproporphyrin III. Coproporphyrinogen III + 3 Oxygen <=> Coproporphyrin III + 3 Hydrogen peroxide (R04178, EC 1.3.3.15). Catalysed by protoporphyrinogen/coproporphyrinogen III oxidase: hemG.
(8) Coproporphyrin III <=> Fe-coproporphyrin III. Fe-coproporphyrin III + 2 H+ <=> Coproporphyrin III + Fe2+ (R11329, EC 4.99.1.9). Catalysed by protoporphyrin/coproporphyrin ferrochelatase: PX52LOC_07266.
(9) Fe-coproporphyrin III <=> Heme. Reaction R11522. No gene is listed for this step.

Reaction sequence 52 (genes listed for only part of it)
(1) Oxaloacetate <=> Phosphoenolpyruvate. GTP + Oxaloacetate <=> GDP + Phosphoenolpyruvate + CO2 (R00431, EC 4.1.1.32). Catalysed by phosphoenolpyruvate carboxykinase (GTP): PX52LOC_00213. Alternatively: ITP + Oxaloacetate <=> IDP + Phosphoenolpyruvate + CO2 (R00726, EC 4.1.1.32). Catalysed by phosphoenolpyruvate carboxykinase (GTP): PX52LOC_00213.
(2) Phosphoenolpyruvate <=> 2-Phospho-D-glycerate. Reaction R00658 (PX52LOC_07155), as in step 5 of reaction sequence 13.
(3) 2-Phospho-D-glycerate <=> 3-Phospho-D-glycerate. Reaction R01518 (PX52LOC_01457, PX52LOC_08202), as in step 4 of reaction sequence 13.
(4) 3-Phospho-D-glycerate <=> 3-Phospho-D-glyceroyl phosphate. Reaction R01512 (pgk), as in step 3 of reaction sequence 13.
(5) 3-Phospho-D-glyceroyl phosphate <=> D-Glyceraldehyde 3-phosphate. Reaction R01061 (PX52LOC_01074), as in step 2 of reaction sequence 13.
(6) D-Glyceraldehyde 3-phosphate <=> Glycerone phosphate. Reaction R01015 (PX52LOC_04232), as in step 1 of reaction sequence 13.
(7) Glycerone phosphate + D-Glyceraldehyde 3-phosphate <=> D-Fructose 1,6-bisphosphate. Reaction R01068. No gene is listed for this step.
(8) D-Fructose 1,6-bisphosphate <=> D-Fructose 6-phosphate. Reaction R00762. No gene is listed for this step.

Reaction sequence 53
(1) Chorismate <=> Anthranilate. Chorismate + Ammonia <=> Anthranilate + Pyruvate + H2O (R00985, EC 4.1.3.27). Catalysed by anthranilate synthase component I: trpE (PX52LOC_01427). Alternatively: Chorismate + L-Glutamine <=> Anthranilate + Pyruvate + L-Glutamate (R00986, EC 4.1.3.27). Catalysed by anthranilate synthase component I: trpE.
(2) Anthranilate <=> N-(5-Phospho-D-ribosyl)anthranilate. N-(5-Phospho-D-ribosyl)anthranilate + Diphosphate <=> Anthranilate + 5-Phospho-alpha-D-ribose 1-diphosphate (R01073, EC 2.4.2.18). Catalysed by anthranilate phosphoribosyltransferase: trpD (PX52LOC_05299).
(3) N-(5-Phospho-D-ribosyl)anthranilate <=> 1-(2-Carboxyphenylamino)-1-deoxy-D-ribulose 5-phosphate (R03509, EC 5.3.1.24). Catalysed by phosphoribosylanthranilate isomerase: PX52LOC_06462.
(4) 1-(2-Carboxyphenylamino)-1-deoxy-D-ribulose 5-phosphate <=> Indoleglycerol phosphate. 1-(2-Carboxyphenylamino)-1-deoxy-D-ribulose 5-phosphate <=> Indoleglycerol phosphate + CO2 + H2O (R03508, EC 4.1.1.48). Catalysed by indole-3-glycerol phosphate synthase: PX52LOC_07397.
(5) Indoleglycerol phosphate <=> L-Tryptophan. L-Serine + Indoleglycerol phosphate <=> L-Tryptophan + D-Glyceraldehyde 3-phosphate + H2O (R02722, EC 4.2.1.20). Catalysed by tryptophan synthase alpha chain: PX52LOC_02129; tryptophan synthase beta chain: trpB (PX52LOC_06811).

Reaction sequence 54
(1) L-Glutamine <=> Carbamoyl phosphate. Reaction R00575 (carB_1, PX52LOC_07082), as in step 2 of reaction sequence 16.
(2) Carbamoyl phosphate <=> N-Carbamoyl-L-aspartate. Carbamoyl phosphate + L-Aspartate <=> Orthophosphate + N-Carbamoyl-L-aspartate (R01397, EC 2.1.3.2). Catalysed by aspartate carbamoyltransferase catalytic subunit: PX52LOC_01840.
(3) N-Carbamoyl-L-aspartate <=> (S)-Dihydroorotate. (S)-Dihydroorotate + H2O <=> N-Carbamoyl-L-aspartate (R01993, EC 3.5.2.3). Catalysed by dihydroorotase: PX52LOC_05444.
(4) (S)-Dihydroorotate <=> Orotate. (S)-Dihydroorotate + Quinone <=> Orotate + Hydroquinone (R01868, EC 1.3.5.2). Catalysed by dihydroorotate dehydrogenase: PX52LOC_06166, PX52LOC_08165.

The pathway described above: Metabolic pathways - Limnoglobus roseus
KEGG pathway lrs01100
